SRR9275121.asm1 (Gibbons-Lab/2021_microbiome_course_data): PHAs Metabolism
Organism: an organism or community that the file does not name
68 reactions and 2 genes.
The model file names no subsystems; reactions are grouped by the subsystem or pathway that their identifiers have in BiGG, VMH, KEGG or MetaCyc, so a group may be only a fragment of its pathway.

- 3-Oxodecanoyl-CoA + H+ + NADPH <-> (R)-Hydroxydecanoyl-CoA + NADP+ in the cytosol. 3R  3 Hydroxyacyl CoANADP oxidoreductase (EC 1.1.1.36), encoded by k141_47_25.
- (R)-Hydroxydecanoyl-CoA + H2O -> 3 hydroxydecanoic acid + CoA + H+ in the cytosol. R hydroxy acyl CoA thioesterase  C100, encoded by k141_31_15.
- 3 hydroxydecanoic acid + ATP + CoA -> (R)-Hydroxydecanoyl-CoA + AMP + Diphosphate in the cytosol. R 3 Hydroxyacid Acyl CoA Synthetase  C100, no gene assigned.
- 3-Oxododecanoyl-CoA + H+ + NADPH <-> (R)-3-Hydroxydodecanoyl-CoA + NADP+ in the cytosol. R  Hydroxyacyl CoANADP oxidoreductase, encoded by k141_47_25.
- (R)-3-Hydroxydodecanoyl-CoA + H2O -> 3 Hydroxydodecanoic acid + CoA + H+ in the cytosol. R hydroxy acyl CoA thioesterase  C120, encoded by k141_31_15.
- 3 Hydroxydodecanoic acid + ATP + CoA -> (R)-3-Hydroxydodecanoyl-CoA + AMP + Diphosphate in the cytosol. R 3 Hydroxyacid Acyl CoA Synthetase  C120, no gene assigned.
- 3 oxo 5Z dodedecenyl CoA + H+ + NADPH <-> (R)-Hydroxydodecanoyl-5-en-CoA + NADP+ in the cytosol. R  Hydroxyacyl CoANADP oxidoreductase, encoded by k141_47_25.
- (R)-Hydroxydodecanoyl-5-en-CoA + H2O -> 3 Hydroxydodecanoic 5 en acid + CoA + H+ in the cytosol. R hydroxy acyl CoA thioesterase  C121, encoded by k141_31_15.
- 3 Hydroxydodecanoic 5 en acid + ATP + CoA -> (R)-Hydroxydodecanoyl-5-en-CoA + AMP + Diphosphate in the cytosol. R 3 Hydroxyacid Acyl CoA Synthetase  C121, no gene assigned.
- 3 oxo 6Z dodedecenyl CoA + H+ + NADPH <-> 3 hydroxy 6Z dodedecenyl CoA + NADP+ in the cytosol. R  Hydroxyacyl CoANADP oxidoreductase, encoded by k141_47_25.
- 3 hydroxy 6Z dodedecenyl CoA + H2O -> 3 Hydroxydodecanoic 6 en acid + CoA + H+ in the cytosol. R hydroxy acyl CoA thioesterase  C121d6, encoded by k141_31_15.
- 3 Hydroxydodecanoic 6 en acid + ATP + CoA -> 3 hydroxy 6Z dodedecenyl CoA + AMP + Diphosphate in the cytosol. R 3 Hydroxyacid Acyl CoA Synthetase  C121d6, no gene assigned.
- 3-Oxotetradecanoyl-CoA + H+ + NADPH <-> (R)-3-hydroxytetradecanoyl-coa + NADP+ in the cytosol. 3R  3 Hydroxyacyl CoANADP oxidoreductase (EC 1.1.1.36), encoded by k141_47_25.
- (R)-3-hydroxytetradecanoyl-coa <-> H2O + Trans-Tetradec-2-enoyl-CoA in the cytosol. 3 hydroxyacyl Coa dehydratase   3R  3 hydroxytetradecanoyl CoA, no gene assigned.
- (R)-3-hydroxytetradecanoyl-coa + H2O -> 3 Hydroxytetradecanoic acid + CoA + H+ in the cytosol. R hydroxy acyl CoA thioesterase  C140, encoded by k141_31_15.
- 3 oxo 5Z tetradecenyl CoA + H+ + NADPH <-> 3 hydroxy 5Z tetradecenyl CoA + NADP+ in the cytosol. R  Hydroxyacyl CoANADP oxidoreductase, encoded by k141_47_25.
- 3 hydroxy 5Z tetradecenyl CoA + H2O -> 3 hydroxy 5Z tetradecenic acid + CoA + H+ in the cytosol. R hydroxy acyl CoA thioesterase  C141, encoded by k141_31_15.
- 3 hydroxy 5Z tetradecenic acid + ATP + CoA -> 3 hydroxy 5Z tetradecenyl CoA + AMP + Diphosphate in the cytosol. R 3 Hydroxyacid Acyl CoA Synthetase  C141, no gene assigned.
- 3 oxo 7Z tetradecenyl CoA + H+ + NADPH <-> (R)-3-hydroxy-cis-myristol-7-eoyl-CoA + NADP+ in the cytosol. R  Hydroxyacyl CoANADP oxidoreductase, encoded by k141_47_25.
- (R)-3-hydroxy-cis-myristol-7-eoyl-CoA + H2O -> 3 hydroxy cis myristol 7 en + CoA + H+ in the cytosol. R hydroxy acyl CoA thioesterase  C141, encoded by k141_31_15.
- 3 hydroxy cis myristol 7 en + ATP + CoA -> (R)-3-hydroxy-cis-myristol-7-eoyl-CoA + AMP + Diphosphate in the cytosol. R 3 Hydroxyacid Acyl CoA Synthetase  C141, no gene assigned.
- 3 oxo 5Z 8Z tetradec dienyl CoA + H+ + NADPH <-> 3 hydroxy 5Z 8Z tetradecedienyl CoA + NADP+ in the cytosol. R  Hydroxyacyl CoANADP oxidoreductase, encoded by k141_47_25.
- 3 hydroxy 5Z 8Z tetradecedienyl CoA + H2O -> 3 hydroxy 5Z 8Z tetradecedienic acid + CoA + H+ in the cytosol. R hydroxy acyl CoA thioesterase  C142, encoded by k141_31_15.
- 3 hydroxy 5Z 8Z tetradecedienic acid + ATP + CoA -> 3 hydroxy 5Z 8Z tetradecedienyl CoA + AMP + Diphosphate in the cytosol. R 3 Hydroxyacid Acyl CoA Synthetase  C142, no gene assigned.
- 3-Oxohexanoyl-CoA + H+ + NADPH <-> (R)-Hydroxyhexanoyl-CoA + NADP+ in the cytosol. 3R  3 Hydroxyacyl CoANADP oxidoreductase (EC 1.1.1.36), encoded by k141_47_25.
- (R)-Hydroxyhexanoyl-CoA + H2O -> 3 hydroxyhexanoic acid + CoA + H+ in the cytosol. R hydroxy acyl CoA thioesterase  C60, encoded by k141_31_15.
- 3 hydroxyhexanoic acid + ATP + CoA -> (R)-Hydroxyhexanoyl-CoA + AMP + Diphosphate in the cytosol. R 3 Hydroxyacid Acyl CoA Synthetase  C60, no gene assigned.
- 3 oxoheptanoyl CoA + H+ + NADPH <-> 3 Hydroxyheptanoyl CoA + NADP+ in the cytosol. 3R  3 Hydroxyacyl CoANADP oxidoreductase, encoded by k141_47_25.
- 3 Hydroxyheptanoyl CoA + H2O -> 3 hydroxyheptanoic acid + CoA + H+ in the cytosol. R hydroxy acyl CoA thioesterase  C70, encoded by k141_31_15.
- 3 hydroxyheptanoic acid + ATP + CoA -> 3 Hydroxyheptanoyl CoA + AMP + Diphosphate in the cytosol. R 3 Hydroxyacid Acyl CoA Synthetase  C70, no gene assigned.
- 3-Oxooctanoyl-CoA + H+ + NADPH <-> (R)-Hydroxyoctanoyl-CoA + NADP+ in the cytosol. 3R  3 Hydroxyacyl CoANADP oxidoreductase (EC 1.1.1.36), encoded by k141_47_25.
- (R)-Hydroxyoctanoyl-CoA + H2O -> 3 hydroxyoctanoic acid + CoA + H+ in the cytosol. R hydroxy acyl CoA thioesterase  C80, encoded by k141_31_15.
- 3 Oxononanoyl CoA + H+ + NADPH <-> 3 Hydroxynonanoyl CoA + NADP+ in the cytosol. 3R  3 Hydroxyacyl CoANADP oxidoreductase, encoded by k141_47_25.
- 3 Hydroxynonanoyl CoA + H2O -> 3 hydroxynonanoic acid + CoA + H+ in the cytosol. R hydroxy acyl CoA thioesterase  C90, encoded by k141_31_15.
- 3 hydroxynonanoic acid + ATP + CoA -> 3 Hydroxynonanoyl CoA + AMP + Diphosphate in the cytosol. R 3 Hydroxyacid Acyl CoA Synthetase  C90, no gene assigned.
- 3 Oxophenyldecanoyl CoA + H+ + NADPH <-> 3 Hydroxyphenyldecanoyl CoA + NADP+ in the cytosol. R  Hydroxyacyl CoANADP oxidoreductase, encoded by k141_47_25.
- 3 Hydroxyphenyldecanoyl CoA + H2O -> 3 Hydroxy 10 phenyldecanoic acid + CoA + H+ in the cytosol. R hydroxy phenyl acyl CoA thioesterase  Phenyl C100, encoded by k141_31_15.
- 3 Hydroxy 10 phenyldecanoic acid + ATP + CoA -> 3 Hydroxyphenyldecanoyl CoA + AMP + Diphosphate in the cytosol. R 3 Hydroxyacid Acyl CoA Synthetase  Phenyl C100, no gene assigned.
- 3 Oxophenylbutanoyl CoA + H+ + NADPH <-> 3 Hydroxyphenylbutanoyl CoA + NADP+ in the cytosol. R  Hydroxyacyl CoANADP oxidoreductase, encoded by k141_47_25.
- 3 Hydroxyphenylbutanoyl CoA + H2O -> 3 Hydroxyphenylbutanoic acid + CoA + H+ in the cytosol. R hydroxy phenyl acyl CoA thioesterase  Phenyl C40, encoded by k141_31_15.
- 3 Hydroxyphenylbutanoic acid + ATP + CoA -> 3 Hydroxyphenylbutanoyl CoA + AMP + Diphosphate in the cytosol. R 3 Hydroxyacid Acyl CoA Synthetase  Phenyl C40, no gene assigned.
- 3 Oxophenylpentanoyl CoA + H+ + NADPH <-> 3 Hydroxyphenylpentanoyl CoA + NADP+ in the cytosol. R  Hydroxyacyl CoANADP oxidoreductase, encoded by k141_47_25.
- 3 Hydroxyphenylpentanoyl CoA + H2O -> 3 Hydroxy 5 phenylpentanoic acic + CoA + H+ in the cytosol. R hydroxy phenyl acyl CoA thioesterase  Phenyl C50, encoded by k141_31_15.
- 3 Hydroxy 5 phenylpentanoic acic + ATP + CoA -> 3 Hydroxyphenylpentanoyl CoA + AMP + Diphosphate in the cytosol. R 3 Hydroxyacid Acyl CoA Synthetase  Phenyl C50, no gene assigned.
- 3 Oxophenylhexanoyl CoA + H+ + NADPH <-> 3 Hydroxyphenylhexanoyl CoA + NADP+ in the cytosol. R  Hydroxyacyl CoANADP oxidoreductase, encoded by k141_47_25.
- 3 Hydroxyphenylhexanoyl CoA + H2O -> 3 Hydroxy 6 phenylhexanoic acid + CoA + H+ in the cytosol. R hydroxy phenyl acyl CoA thioesterase  Phenyl C60, encoded by k141_31_15.
- 3 Hydroxy 6 phenylhexanoic acid + ATP + CoA -> 3 Hydroxyphenylhexanoyl CoA + AMP + Diphosphate in the cytosol. R 3 Hydroxyacid Acyl CoA Synthetase  Phenyl C60, no gene assigned.
- 3 Oxophenylheptanoyl CoA + H+ + NADPH <-> 3 Hydroxyphenylheptanoyl CoA + NADP+ in the cytosol. R  Hydroxyacyl CoANADP oxidoreductase, encoded by k141_47_25.
- 3 Hydroxyphenylheptanoyl CoA + H2O -> 3 Hydroxy 7 phenylheptanoic acid + CoA + H+ in the cytosol. R hydroxy phenyl acyl CoA thioesterase  Phenyl C70, encoded by k141_31_15.
- 3 Hydroxy 7 phenylheptanoic acid + ATP + CoA -> 3 Hydroxyphenylheptanoyl CoA + AMP + Diphosphate in the cytosol. R 3 Hydroxyacid Acyl CoA Synthetase  Phenyl C70, no gene assigned.
- 3 Oxophenyloctanoyl CoA + H+ + NADPH <-> 3 Hydroxyphenyloctanoyl CoA + NADP+ in the cytosol. R  Hydroxyacyl CoANADP oxidoreductase, encoded by k141_47_25.
- 3 Hydroxyphenyloctanoyl CoA + H2O -> 3 Hydroxy 8 phenyloctanoic acid + CoA + H+ in the cytosol. R hydroxy phenyl acyl CoA thioesterase  Phenyl C80, encoded by k141_31_15.
- 3 Hydroxy 8 phenyloctanoic acid + ATP + CoA -> 3 Hydroxyphenyloctanoyl CoA + AMP + Diphosphate in the cytosol. R 3 Hydroxyacid Acyl CoA Synthetase  Phenyl C80, no gene assigned.
- 3 Oxophenylnonanoyl CoA + H+ + NADPH <-> 3 Hydroxyphenylnonanoyl CoA + NADP+ in the cytosol. R  Hydroxyacyl CoANADP oxidoreductase, encoded by k141_47_25.
- 3 Hydroxyphenylnonanoyl CoA + H2O -> 3 Hydroxy 9 phenylnonanoic acid + CoA + H+ in the cytosol. R hydroxy phenyl acyl CoA thioesterase  Phenyl C90, encoded by k141_31_15.
- 3 Hydroxy 9 phenylnonanoic acid + ATP + CoA -> 3 Hydroxyphenylnonanoyl CoA + AMP + Diphosphate in the cytosol. R 3 Hydroxyacid Acyl CoA Synthetase  Phenyl C90, no gene assigned.
- 3 Oxo 6 acetylthiohexanoyl CoA + H+ + NADPH <-> 3 Hydroxy 6 acetylthiohexanoyl CoA + NADP+ in the cytosol. R  Hydroxyacyl CoANADP oxidoreductase, encoded by k141_47_25.
- 3 Hydroxy 6 acetylthiohexanoyl CoA + H2O -> 3 Hydroxy 6acetylthiohexanoic acid + CoA + H+ in the cytosol. R hydroxy acetylthio acyl CoA thioesterase  Acetylthio C60, encoded by k141_31_15.
- 3 Hydroxy 6acetylthiohexanoic acid + ATP + CoA -> 3 Hydroxy 6 acetylthiohexanoyl CoA + AMP + Diphosphate in the cytosol. R 3 Hydroxyacid Acyl CoA Synthetase  Acetylthio C60, no gene assigned.
- 3 Hydroxy 4Z decenic acid + ATP + CoA -> 3 Hydroxy 4Z decenoyl CoA + AMP + Diphosphate in the cytosol. R 3 Hydroxyacid Acyl CoA Synthetase  C101, no gene assigned.
- 3 Hydroxy 4Z decenoyl CoA <-> 2 trans 4 cis decadienoyl CoA + H2O in the cytosol. 3 hydroxyacyl Coa dehydratase   R  3 hydroxy  4Z  decenyl CoA, no gene assigned.
- 3 Hydroxy 4Z decenoyl CoA + H2O -> 3 Hydroxy 4Z decenic acid + CoA + H+ in the cytosol. R hydroxy phenyl acyl CoA thioesterase  C101, encoded by k141_31_15.
- 3 Hydroxyhexadecanoic acid + ATP + CoA -> 3 Hydroxyhexadecanoyl CoA + AMP + Diphosphate in the cytosol. R 3 Hydroxyacid Acyl CoA Synthetase  C160, no gene assigned.
- 3 Hydroxyhexadecanoyl CoA + H2O -> 3 Hydroxyhexadecanoic acid + CoA + H+ in the cytosol. R hydroxy acyl CoA thioesterase  C160, encoded by k141_31_15.
- 3 Hydroxypentanoic acid + ATP + CoA -> 3 Hydroxpypentoyl CoA + AMP + Diphosphate in the cytosol. R 3 Hydroxyacid Acyl CoA Synthetase  C50, no gene assigned.
- 3 Hydroxpypentoyl CoA + H2O -> 3 Hydroxypentanoic acid + CoA + H+ in the cytosol. R hydroxy acyl CoA thioesterase  C50, encoded by k141_31_15.
- 3 Hydroxy 4 acetylthiobutanoic acid + ATP + CoA -> 3 Hydroxy 4 acetylthiobutanyl CoA + AMP + Diphosphate in the cytosol. R 3 Hydroxyacid Acyl CoA Synthetase  Acetylthio C40, no gene assigned.
- 3 Hydroxy 4 acetylthiobutanyl CoA + H2O -> 3 Hydroxy 4 acetylthiobutanoic acid + CoA + H+ in the cytosol. R hydroxy acetylthio acyl CoA thioesterase  Acetylthio C40, encoded by k141_31_15.

Genes: k141_31_15, k141_47_25